Biosynthesis of cofactors - Listeria monocytogenes SLCC2372 (serotype 1/2c)
KEGG pathway lmx01240
Organism: Listeria monocytogenes SLCC2372 (serotype 1/2c) (Prokaryotes > Bacteria > Bacilli > Listeria)
Projected from a reference pathway through KEGG orthologs, so not all of it need apply to this organism.
Class: Pathway map

## Menaquinone biosynthesis, chorismate (+ polyprenyl-PP) => menaquinol (module M00116, complete in this genome)
1. Chorismate <=> Isochorismate (R01717, EC 5.4.4.2). Catalysed by menaquinone-specific isochorismate synthase: menF (LMOSLCC2372_1741).
2. Isochorismate => 2-Succinyl-5-enolpyruvyl-6-hydroxy-3-cyclohexene-1-carboxylate. Isochorismate + 2-Oxoglutarate <=> 2-Succinyl-5-enolpyruvyl-6-hydroxy-3-cyclohexene-1-carboxylate + CO2 (R08165, EC 2.2.1.9). Catalysed by 2-succinyl-5-enolpyruvyl-6-hydroxy-3-cyclohexene-1-carboxylate synthase: menD (LMOSLCC2372_1740).
3. 2-Succinyl-5-enolpyruvyl-6-hydroxy-3-cyclohexene-1-carboxylate => (1R,6R)-6-Hydroxy-2-succinylcyclohexa-2,4-diene-1-carboxylate. 2-Succinyl-5-enolpyruvyl-6-hydroxy-3-cyclohexene-1-carboxylate <=> (1R,6R)-6-Hydroxy-2-succinylcyclohexa-2,4-diene-1-carboxylate + Pyruvate (R08166, EC 4.2.99.20). Catalysed by 2-succinyl-6-hydroxy-2,4-cyclohexadiene-1-carboxylate synthase: LMOSLCC2372_1739.
4. (1R,6R)-6-Hydroxy-2-succinylcyclohexa-2,4-diene-1-carboxylate => 2-Succinylbenzoate. 2-Succinylbenzoate + H2O <=> (1R,6R)-6-Hydroxy-2-succinylcyclohexa-2,4-diene-1-carboxylate (R04031, EC 4.2.1.113). Catalysed by o-succinylbenzoate synthase: menC (LMOSLCC2372_2583).
5. 2-Succinylbenzoate => 2-Succinylbenzoyl-CoA. ATP + 2-Succinylbenzoate + CoA <=> AMP + Diphosphate + 2-Succinylbenzoyl-CoA (R04030, EC 6.2.1.26). Catalysed by o-succinylbenzoate---CoA ligase: menE (LMOSLCC2372_1737).
6. 2-Succinylbenzoyl-CoA => 1,4-Dihydroxy-2-naphthoyl-CoA. 2-Succinylbenzoyl-CoA <=> 1,4-Dihydroxy-2-naphthoyl-CoA + H2O (R07263, EC 4.1.3.36). Catalysed by naphthoate synthase: menB (LMOSLCC2372_1738).
7. 1,4-Dihydroxy-2-naphthoyl-CoA => 1,4-Dihydroxy-2-naphthoate. 1,4-Dihydroxy-2-naphthoyl-CoA + H2O <=> 1,4-Dihydroxy-2-naphthoate + CoA (R07262, EC 3.1.2.28). Catalysed by 1,4-dihydroxy-2-naphthoyl-CoA hydrolase: LMOSLCC2372_2449.
8. 1,4-Dihydroxy-2-naphthoate + all-trans-Polyprenyl diphosphate => Demethylmenaquinol. all-trans-Polyprenyl diphosphate + 1,4-Dihydroxy-2-naphthoate <=> Demethylmenaquinol + Diphosphate + CO2 (R10757, EC 2.5.1.74). Catalysed by 1,4-dihydroxy-2-naphthoate polyprenyltransferase: menA (LMOSLCC2372_1742).
9. Demethylmenaquinol => Menaquinol. Demethylmenaquinol + S-Adenosyl-L-methionine <=> Menaquinol + S-Adenosyl-L-homocysteine (R09736, EC 2.1.1.163). Catalysed by demethylmenaquinone methyltransferase / 2-methoxy-6-polyprenyl-1,4-benzoquinol methylase: menH (LMOSLCC2372_1997).

## Heme biosynthesis, bacteria, glutamyl-tRNA => coproporphyrin III => heme (module M00926, complete in this genome)
1. L-Glutamyl-tRNA(Glu) => (S)-4-Amino-5-oxopentanoate. L-Glutamyl-tRNA(Glu) + NADPH + H+ <=> (S)-4-Amino-5-oxopentanoate + tRNA(Glu) + NADP+ (R04109, EC 1.2.1.70). Catalysed by glutamyl-tRNA reductase: hemA (LMOSLCC2372_1620).
2. (S)-4-Amino-5-oxopentanoate => 5-Aminolevulinate. 5-Aminolevulinate <=> (S)-4-Amino-5-oxopentanoate (R02272, EC 5.4.3.8). Catalysed by glutamate-1-semialdehyde 2,1-aminomutase: hemL (LMOSLCC2372_1616), gsaB (LMOSLCC2372_1751).
3. 5-Aminolevulinate => Porphobilinogen. 2 5-Aminolevulinate <=> Porphobilinogen + 2 H2O (R00036, EC 4.2.1.24). Catalysed by porphobilinogen synthase: hemB (LMOSLCC2372_1617).
4. Porphobilinogen => Hydroxymethylbilane. 4 Porphobilinogen + H2O <=> Hydroxymethylbilane + 4 Ammonia (R00084, EC 2.5.1.61). Catalysed by hydroxymethylbilane synthase: hemC (LMOSLCC2372_1619).
5. Hydroxymethylbilane => Uroporphyrinogen III. Hydroxymethylbilane <=> Uroporphyrinogen III + H2O (R03165, EC 4.2.1.75). Catalysed by uroporphyrinogen-III synthase: hemD (LMOSLCC2372_1618); uroporphyrinogen III methyltransferase / synthase: cobA (LMOSLCC2372_1197).
6. Uroporphyrinogen III => Coproporphyrinogen III. Uroporphyrinogen III <=> Coproporphyrinogen III + 4 CO2 (R03197, EC 4.1.1.37). Catalysed by uroporphyrinogen decarboxylase: hemE (LMOSLCC2372_2280).
7. Coproporphyrinogen III => Coproporphyrin III. Coproporphyrinogen III + 3 Oxygen <=> Coproporphyrin III + 3 Hydrogen peroxide (R04178, EC 1.3.3.15). Catalysed by protoporphyrinogen/coproporphyrinogen III oxidase: hemG (LMOSLCC2372_0896).
8. Coproporphyrin III => Fe-coproporphyrin III. Fe-coproporphyrin III + 2 H+ <=> Coproporphyrin III + Fe2+ (R11329, EC 4.99.1.9). Catalysed by protoporphyrin/coproporphyrin ferrochelatase: hemH (LMOSLCC2372_2279).
9. Fe-coproporphyrin III => Heme. Fe-coproporphyrin III + 2 Hydrogen peroxide <=> Heme + 2 CO2 + 4 H2O (R11522, EC 1.3.98.5). Catalysed by hydrogen peroxide-dependent heme synthase: LMOSLCC2372_2181.

## Pyrimidine ribonucleotide biosynthesis, UMP => UDP/UTP,CDP/CTP (module M00052, complete in this genome)
1. UMP <=> UDP. ATP + UMP <=> ADP + UDP (R00158, EC 2.7.4.22). Catalysed by uridylate kinase: pyrH (LMOSLCC2372_1374).
2. UDP <=> UTP. ATP + UDP <=> ADP + UTP (R00156, EC 2.7.4.6). Catalysed by nucleoside-diphosphate kinase: ndk (LMOSLCC2372_1995).
3. UTP => CTP. ATP + UTP + Ammonia <=> ADP + Orthophosphate + CTP (R00571, EC 6.3.4.2). Catalysed by CTP synthase: pyrG (LMOSLCC2372_2623). Alternatively: ATP + UTP + L-Glutamine + H2O <=> ADP + Orthophosphate + CTP + L-Glutamate (R00573, EC 6.3.4.2). Catalysed by CTP synthase: pyrG.
4. CTP <=> CDP. ATP + CDP <=> ADP + CTP (R00570, EC 2.7.4.6). Catalysed by nucleoside-diphosphate kinase: ndk.

## NAD biosynthesis, aspartate => quinolinate => NAD (module M00115, complete in this genome)
1. L-Aspartate => Iminoaspartate. L-Aspartate + Oxygen <=> Iminoaspartate + Hydrogen peroxide (R00481, EC 1.4.3.16). Catalysed by L-aspartate oxidase: nadB (LMOSLCC2372_2090).
2. Iminoaspartate => Quinolinate. Quinolinate + 2 H2O + Orthophosphate <=> Iminoaspartate + Glycerone phosphate (R04292, EC 2.5.1.72). Catalysed by quinolinate synthase: nadA (LMOSLCC2372_2092).
3. Quinolinate => Nicotinate D-ribonucleotide. Nicotinate D-ribonucleotide + Diphosphate + CO2 <=> Quinolinate + 5-Phospho-alpha-D-ribose 1-diphosphate (R03348, EC 2.4.2.19). Catalysed by nicotinate-nucleotide pyrophosphorylase (carboxylating): nadC (LMOSLCC2372_2091).
4. Nicotinate D-ribonucleotide => Deamino-NAD+. ATP + Nicotinate D-ribonucleotide <=> Diphosphate + Deamino-NAD+ (R03005, EC 2.7.7.18). Catalysed by nicotinate-nucleotide adenylyltransferase: nadD (LMOSLCC2372_1550).
5. Deamino-NAD+ => NAD+. ATP + Deamino-NAD+ + Ammonia <=> AMP + Diphosphate + NAD+ (R00189, EC 6.3.1.5). Catalysed by NAD+ synthase: nadE (LMOSLCC2372_1107).

## Pantothenate biosynthesis, valine/L-aspartate => pantothenate (module M00119, complete in this genome)
1. L-Valine <=> 3-Methyl-2-oxobutanoic acid. L-Valine + 2-Oxoglutarate <=> 3-Methyl-2-oxobutanoic acid + L-Glutamate (R01214, EC 2.6.1.42). Catalysed by branched-chain amino acid aminotransferase: ilvE (LMOSLCC2372_0992).
2. 3-Methyl-2-oxobutanoic acid => 2-Dehydropantoate. 5,10-Methylenetetrahydrofolate + 3-Methyl-2-oxobutanoic acid + H2O <=> Tetrahydrofolate + 2-Dehydropantoate (R01226, EC 2.1.2.11). Catalysed by 3-methyl-2-oxobutanoate hydroxymethyltransferase: panB (LMOSLCC2372_1968).
3. 2-Dehydropantoate => (R)-Pantoate. (R)-Pantoate + NADP+ <=> 2-Dehydropantoate + NADPH + H+ (R02472, EC 1.1.1.169). Catalysed by 2-dehydropantoate 2-reductase: panE (LMOSLCC2372_2112).
4. New starting compound: L-Aspartate => beta-Alanine. L-Aspartate <=> beta-Alanine + CO2 (R00489, EC 4.1.1.11). Catalysed by aspartate 1-decarboxylase: panD (LMOSLCC2372_1966).
5. (R)-Pantoate + beta-Alanine => Pantothenate. ATP + (R)-Pantoate + beta-Alanine <=> AMP + Diphosphate + Pantothenate (R02473, EC 6.3.2.1). Catalysed by pantoate--beta-alanine ligase: panC (LMOSLCC2372_1967).

## Coenzyme A biosynthesis, pantothenate => CoA (module M00120, complete in this genome)
1. Pantothenate => D-4'-Phosphopantothenate. ATP + Pantothenate <=> ADP + D-4'-Phosphopantothenate (R03018, EC 2.7.1.33). Catalysed by type I pantothenate kinase: coaA (LMOSLCC2372_0935); type III pantothenate kinase: LMOSLCC2372_0222.
2. D-4'-Phosphopantothenate => (R)-4'-Phosphopantothenoyl-L-cysteine. CTP + D-4'-Phosphopantothenate + L-Cysteine <=> CMP + Diphosphate + (R)-4'-Phosphopantothenoyl-L-cysteine (R04231, EC 6.3.2.5). Catalysed by phosphopantothenoylcysteine decarboxylase / phosphopantothenate---cysteine ligase: coaBC (LMOSLCC2372_1891).
3. (R)-4'-Phosphopantothenoyl-L-cysteine => Pantetheine 4'-phosphate. (R)-4'-Phosphopantothenoyl-L-cysteine <=> Pantetheine 4'-phosphate + CO2 (R03269, EC 4.1.1.36). Catalysed by phosphopantothenoylcysteine decarboxylase / phosphopantothenate---cysteine ligase: coaBC.
4. Pantetheine 4'-phosphate => Dephospho-CoA. ATP + Pantetheine 4'-phosphate <=> Diphosphate + Dephospho-CoA (R03035, EC 2.7.7.3). Catalysed by pantetheine-phosphate adenylyltransferase: coaD (LMOSLCC2372_2118).
5. Dephospho-CoA => CoA. ATP + Dephospho-CoA <=> ADP + CoA (R00130, EC 2.7.1.24). Catalysed by dephospho-CoA kinase: coaE (LMOSLCC2372_1626).

## Molybdenum cofactor biosynthesis, GTP => molybdenum cofactor (module M00880, complete in this genome)
1. GTP => (8S)-3',8-Cyclo-7,8-dihydroguanosine 5'-triphosphate. GTP + S-Adenosyl-L-methionine + Reduced acceptor <=> (8S)-3',8-Cyclo-7,8-dihydroguanosine 5'-triphosphate + 5'-Deoxyadenosine + L-Methionine + Acceptor (R09394, EC 4.1.99.22). Catalysed by GTP 3',8-cyclase: moaA (LMOSLCC2372_1061).
2. (8S)-3',8-Cyclo-7,8-dihydroguanosine 5'-triphosphate => Precursor Z. (8S)-3',8-Cyclo-7,8-dihydroguanosine 5'-triphosphate + H2O <=> Precursor Z + Diphosphate (R11372, EC 4.6.1.17). Catalysed by cyclic pyranopterin monophosphate synthase: moaC (LMOSLCC2372_1060).
3. Precursor Z => Molybdopterin. Precursor Z + 2 Thiocarboxy-[sulfur-carrier protein] <=> Molybdopterin + 2 Sulfur-carrier protein (R09395, EC 2.8.1.12). Catalysed by molybdopterin synthase catalytic subunit: moaE (LMOSLCC2372_1058).
4. Molybdopterin => Adenylated molybdopterin. ATP + Molybdopterin <=> Diphosphate + Adenylated molybdopterin (R09726, EC 2.7.7.75). Catalysed by molybdopterin adenylyltransferase: moaB (LMOSLCC2372_1062).
5. Adenylated molybdopterin => Molybdoenzyme molybdenum cofactor. Adenylated molybdopterin + Molybdate <=> Molybdoenzyme molybdenum cofactor + AMP + H2O (R09735, EC 2.10.1.1). Catalysed by molybdopterin molybdotransferase: moeA (LMOSLCC2372_1056).

## Adenine ribonucleotide biosynthesis, IMP => ADP,ATP (module M00049, complete in this genome)
1. IMP => N6-(1,2-Dicarboxyethyl)-AMP. GTP + IMP + L-Aspartate <=> GDP + Orthophosphate + N6-(1,2-Dicarboxyethyl)-AMP (R01135, EC 6.3.4.4). Catalysed by adenylosuccinate synthase: purA (LMOSLCC2372_0056).
2. N6-(1,2-Dicarboxyethyl)-AMP => AMP. N6-(1,2-Dicarboxyethyl)-AMP <=> Fumarate + AMP (R01083, EC 4.3.2.2). Catalysed by adenylosuccinate lyase: purB (LMOSLCC2372_1839).
3. AMP => ADP. ATP + AMP <=> 2 ADP (R00127, EC 2.7.4.3). Catalysed by adenylate kinase: adk (LMOSLCC2372_2677).
4. ADP => ATP. ATP + NDP <=> ADP + Nucleoside triphosphate (R00331, EC 2.7.4.6). Catalysed by nucleoside-diphosphate kinase: ndk.

## C1-unit interconversion, prokaryotes (module M00140, complete in this genome)
1. Tetrahydrofolate => 5,10-Methylenetetrahydrofolate. 5,10-Methylenetetrahydrofolate + Glycine + H2O <=> Tetrahydrofolate + L-Serine (R00945, EC 2.1.2.1). Catalysed by glycine hydroxymethyltransferase: glyA (LMOSLCC2372_2602).
2. 5,10-Methylenetetrahydrofolate <=> 5,10-Methenyltetrahydrofolate. 5,10-Methylenetetrahydrofolate + NADP+ <=> 5,10-Methenyltetrahydrofolate + NADPH (R01220, EC 1.5.1.5). Catalysed by methylenetetrahydrofolate dehydrogenase (NADP+) / methenyltetrahydrofolate cyclohydrolase: folD (LMOSLCC2372_1421).
3. 5,10-Methenyltetrahydrofolate <=> 10-Formyltetrahydrofolate. 5,10-Methenyltetrahydrofolate + H2O <=> 10-Formyltetrahydrofolate + H+ (R01655, EC 3.5.4.9). Catalysed by methylenetetrahydrofolate dehydrogenase (NADP+) / methenyltetrahydrofolate cyclohydrolase: folD.
4. 10-Formyltetrahydrofolate => Tetrahydrofolate. Tetrahydrofolate + Formate + ATP <=> ADP + Orthophosphate + 10-Formyltetrahydrofolate (R00943, EC 6.3.4.3). Catalysed by formate--tetrahydrofolate ligase: fhs (LMOSLCC2372_1943).

## Cobalamin biosynthesis, anaerobic, uroporphyrinogen III => sirohydrochlorin => cobyrinate a,c-diamide (module M00924, partly present)
1. Uroporphyrinogen III => Precorrin 2. 2 S-Adenosyl-L-methionine + Uroporphyrinogen III <=> 2 S-Adenosyl-L-homocysteine + Precorrin 2 (R03194, EC 2.1.1.107). Catalysed by uroporphyrinogen III methyltransferase / synthase: cobA.
2. Precorrin 2 => Sirohydrochlorin. Precorrin 2 + NAD+ <=> Sirohydrochlorin + NADH + H+ (R03947, EC 1.3.1.76). Catalysed by precorrin-2 dehydrogenase: LMOSLCC2372_1136.
3. Sirohydrochlorin => Cobalt-sirohydrochlorin. Sirohydrochlorin + Cobalt ion <=> Cobalt-sirohydrochlorin + 2 H+ (R05807, EC 4.99.1.3). Catalysed by sirohydrochlorin cobaltochelatase: cbiK (LMOSLCC2372_1198).
4. Cobalt-sirohydrochlorin => Cobalt-factor III. Cobalt-sirohydrochlorin + S-Adenosyl-L-methionine <=> Cobalt-factor III + S-Adenosyl-L-homocysteine (R05808, EC 2.1.1.151). Catalysed by precorrin-2/cobalt-factor-2 C20-methyltransferase: cbiL (LMOSLCC2372_1199).
5. Cobalt-factor III => Cobalt-precorrin 4. S-Adenosyl-L-methionine + Cobalt-factor III + Reduced acceptor <=> S-Adenosyl-L-homocysteine + Cobalt-precorrin 4 + Acceptor (R11580, EC 2.1.1.272). Catalysed by precorrin-3B C17-methyltransferase / cobalt-factor III methyltransferase: cbiH (LMOSLCC2372_1195).
6. Cobalt-precorrin 4 => Cobalt-precorrin 5A. Cobalt-precorrin 4 + S-Adenosyl-L-methionine <=> Cobalt-precorrin 5A + S-Adenosyl-L-homocysteine (R05810, EC 2.1.1.271). Catalysed by precorrin-4/cobalt-precorrin-4 C11-methyltransferase: cbiF (LMOSLCC2372_1194).
7. Cobalt-precorrin 5A => Cobalt-precorrin 5B. Reaction R07772. No gene is listed for this step.
8. Cobalt-precorrin 5B => Cobalt-precorrin 6. Cobalt-precorrin 5B + S-Adenosyl-L-methionine <=> Cobalt-precorrin 6 + S-Adenosyl-L-homocysteine (R07773, EC 2.1.1.195). Catalysed by cobalt-precorrin-5B (C1)-methyltransferase: cbiD (LMOSLCC2372_1191).
9. Cobalt-precorrin 6 => Cobalt-dihydro-precorrin 6. Cobalt-precorrin 6 + NADH + H+ <=> Cobalt-dihydro-precorrin 6 + NAD+ (R05812, EC 1.3.1.106). Catalysed by precorrin-6A/cobalt-precorrin-6A reductase: cbiJ (LMOSLCC2372_1196).
10. Cobalt-dihydro-precorrin 6 => Cobalt-precorrin 7. Cobalt-dihydro-precorrin 6 + S-Adenosyl-L-methionine <=> Cobalt-precorrin 7 + S-Adenosyl-L-homocysteine + CO2 (R07774, EC 2.1.1.196). Catalysed by cobalt-precorrin-6B (C15)-methyltransferase: cbiT (LMOSLCC2372_1193).
11. Cobalt-precorrin 7 => Cobalt-precorrin 8. Cobalt-precorrin 7 + S-Adenosyl-L-methionine <=> Cobalt-precorrin 8 + S-Adenosyl-L-homocysteine (R07775, EC 2.1.1.289). Catalysed by cobalt-precorrin-7 (C5)-methyltransferase: cbiE (LMOSLCC2372_1192).
12. Cobalt-precorrin 8 <=> Cobyrinate (R05814, EC 5.4.99.60). Catalysed by precorrin-8X/cobalt-precorrin-8 methylmutase: cobH (LMOSLCC2372_1190).
13. Cobyrinate => Cob(II)yrinate a,c diamide. Cobyrinate + 2 L-Glutamine + 2 ATP + 2 H2O <=> Cob(II)yrinate a,c diamide + 2 L-Glutamate + 2 ADP + 2 Orthophosphate (R05815, EC 6.3.5.11). Catalysed by cobyrinic acid a,c-diamide synthase: cobB (LMOSLCC2372_1188).

## Heme biosynthesis, plants and bacteria, glutamate => heme (module M00121, partly present)
1. L-Glutamate => L-Glutamyl-tRNA(Glu). tRNA(Glu) + L-Glutamate + ATP <=> L-Glutamyl-tRNA(Glu) + Diphosphate + AMP (R05578, EC 6.1.1.24). Catalysed by nondiscriminating glutamyl-tRNA synthetase: gltX (LMOSLCC2372_0239).
2. L-Glutamyl-tRNA(Glu) => (S)-4-Amino-5-oxopentanoate. Reaction R04109 (hemA), as in step 1 of module M00926.
3. (S)-4-Amino-5-oxopentanoate => 5-Aminolevulinate. Reaction R02272 (hemL, gsaB), as in step 2 of module M00926.
4. 5-Aminolevulinate => Porphobilinogen. Reaction R00036 (hemB), as in step 3 of module M00926.
5. Porphobilinogen => Hydroxymethylbilane. Reaction R00084 (hemC), as in step 4 of module M00926.
6. Hydroxymethylbilane => Uroporphyrinogen III. Reaction R03165 (hemD, cobA), as in step 5 of module M00926.
7. Uroporphyrinogen III => Coproporphyrinogen III. Reaction R03197 (hemE), as in step 6 of module M00926.
8. Coproporphyrinogen III => Protoporphyrinogen IX. Coproporphyrinogen III + 2 S-Adenosyl-L-methionine <=> Protoporphyrinogen IX + 2 CO2 + 2 L-Methionine + 2 5'-Deoxyadenosine (R06895, EC 1.3.98.3). Catalysed by oxygen-independent coproporphyrinogen III oxidase: hemN (LMOSLCC2372_1538).
9. Protoporphyrinogen IX => Protoporphyrin. Protoporphyrinogen IX + 3 Oxygen <=> Protoporphyrin + 3 Hydrogen peroxide (R03222, EC 1.3.3.4). Catalysed by protoporphyrinogen/coproporphyrinogen III oxidase: hemG.
10. Protoporphyrin => Heme. Protoporphyrin + Fe2+ <=> Heme + 2 H+ (R00310, EC 4.98.1.1). Catalysed by protoporphyrin/coproporphyrin ferrochelatase: hemH.

## Cobalamin biosynthesis, cobyrinate a,c-diamide => cobalamin (module M00122, partly present)
1. Cob(II)yrinate a,c diamide => Adenosyl cobyrinate a,c diamide. 2 ATP + 2 Cob(II)yrinate a,c diamide + [Reduced NADPH---hemoprotein reductase] <=> 2 Triphosphate + 2 Adenosyl cobyrinate a,c diamide + [Oxidized NADPH---hemoprotein reductase] (R12184, EC 2.5.1.17). Catalysed by cob(I)alamin adenosyltransferase: LMOSLCC2372_1205.
2. Adenosyl cobyrinate a,c diamide => Adenosyl cobyrinate hexaamide. Adenosyl cobyrinate a,c diamide + 4 L-Glutamine + 4 ATP + 4 H2O <=> Adenosyl cobyrinate hexaamide + 4 L-Glutamate + 4 Orthophosphate + 4 ADP (R05225, EC 6.3.5.10). Catalysed by adenosylcobyric acid synthase: cobQ (LMOSLCC2372_1204).
3. Adenosyl cobyrinate hexaamide => Adenosyl cobinamide. ATP + Adenosyl cobyrinate hexaamide + (R)-1-Aminopropan-2-ol <=> ADP + Orthophosphate + Adenosyl cobinamide (R07302, EC 6.3.1.10). Catalysed by adenosylcobinamide-phosphate synthase: cobD (LMOSLCC2372_1189).
4. Adenosyl cobinamide => Adenosyl cobinamide phosphate. Adenosyl cobinamide + ATP <=> Adenosyl cobinamide phosphate + ADP (R05221, EC 2.7.1.156). Catalysed by adenosylcobinamide kinase / adenosylcobinamide-phosphate guanylyltransferase: cobU (LMOSLCC2372_1142). Alternatively: Adenosyl cobinamide + GTP <=> Adenosyl cobinamide phosphate + GDP (R06558, EC 2.7.1.156). Catalysed by adenosylcobinamide kinase / adenosylcobinamide-phosphate guanylyltransferase: cobU.
* Alternative to steps 3-4: Adenosyl cobyrinate hexaamide => Adenosyl cobinamide phosphate. Adenosyl cobyrinate hexaamide + D-1-Aminopropan-2-ol O-phosphate + ATP <=> Adenosyl cobinamide phosphate + ADP + Orthophosphate (R06529, EC 6.3.1.10). Catalysed by adenosylcobinamide-phosphate synthase: cobD.
5. Adenosyl cobinamide phosphate => Adenosine-GDP-cobinamide. Adenosyl cobinamide phosphate + GTP <=> Adenosine-GDP-cobinamide + Diphosphate (R05222, EC 2.7.7.62). Catalysed by adenosylcobinamide kinase / adenosylcobinamide-phosphate guanylyltransferase: cobU.
6. New starting compound: Dimethylbenzimidazole => N1-(5-Phospho-alpha-D-ribosyl)-5,6-dimethylbenzimidazole. Reaction R04148. No gene is listed for this step.
7. N1-(5-Phospho-alpha-D-ribosyl)-5,6-dimethylbenzimidazole => alpha-Ribazole. N1-(5-Phospho-alpha-D-ribosyl)-5,6-dimethylbenzimidazole + H2O <=> alpha-Ribazole + Orthophosphate (R04594, EC 3.1.3.73). Catalysed by alpha-ribazole phosphatase: cobC (LMOSLCC2372_1144).
8. Adenosine-GDP-cobinamide + alpha-Ribazole => Cobamide coenzyme. Cobamide coenzyme + GMP <=> Adenosine-GDP-cobinamide + alpha-Ribazole (R05223, EC 2.7.8.26). Catalysed by adenosylcobinamide-GDP ribazoletransferase: cobS (LMOSLCC2372_1143).

## Pimeloyl-ACP biosynthesis, BioC-BioH pathway, malonyl-ACP => pimeloyl-ACP (module M00572, partly present)
1. Malonyl-[acyl-carrier protein] => Malonyl-[acp] methyl ester. Reaction R09543. No gene is listed for this step.
2. Malonyl-[acp] methyl ester => 3-Ketoglutaryl-[acp] methyl ester. Malonyl-[acp] methyl ester + Malonyl-[acyl-carrier protein] <=> 3-Ketoglutaryl-[acp] methyl ester + CO2 + Acyl-carrier protein (R10115, EC 2.3.1.179). Catalysed by 3-oxoacyl-[acyl-carrier-protein] synthase II: fabF (LMOSLCC2372_2269).
3. 3-Ketoglutaryl-[acp] methyl ester => 3-Hydroxyglutaryl-[acp] methyl ester. 3-Ketoglutaryl-[acp] methyl ester + NADPH + H+ <=> 3-Hydroxyglutaryl-[acp] methyl ester + NADP+ (R10116, EC 1.1.1.100). Catalysed by 3-oxoacyl-[acyl-carrier protein] reductase: LMOSLCC2372_1455, fabG (LMOSLCC2372_1873), LMOSLCC2372_2895.
4. 3-Hydroxyglutaryl-[acp] methyl ester => Enoylglutaryl-[acp] methyl ester. 3-Hydroxyglutaryl-[acp] methyl ester <=> Enoylglutaryl-[acp] methyl ester + H2O (R10117, EC 4.2.1.59). Catalysed by 3-hydroxyacyl-[acyl-carrier-protein] dehydratase: fabZ (LMOSLCC2372_2587).
5. Enoylglutaryl-[acp] methyl ester => Glutaryl-[acp] methyl ester. Enoylglutaryl-[acp] methyl ester + NADPH + H+ <=> Glutaryl-[acp] methyl ester + NADP+ (R10118, EC 1.3.1.10). Catalysed by enoyl-[acyl-carrier protein] reductase I: fabI (LMOSLCC2372_0983).
6. Glutaryl-[acp] methyl ester => 3-Ketopimeloyl-[acp] methyl ester. Glutaryl-[acp] methyl ester + Malonyl-[acyl-carrier protein] <=> 3-Ketopimeloyl-[acp] methyl ester + CO2 + Acyl-carrier protein (R10119, EC 2.3.1.179). Catalysed by 3-oxoacyl-[acyl-carrier-protein] synthase II: fabF.
7. 3-Ketopimeloyl-[acp] methyl ester => 3-Hydroxypimeloyl-[acp] methyl ester. 3-Ketopimeloyl-[acp] methyl ester + NADPH + H+ <=> 3-Hydroxypimeloyl-[acp] methyl ester + NADP+ (R10120, EC 1.1.1.100). Catalysed by 3-oxoacyl-[acyl-carrier protein] reductase: LMOSLCC2372_1455, fabG, LMOSLCC2372_2895.
8. 3-Hydroxypimeloyl-[acp] methyl ester => Enoylpimeloyl-[acp] methyl ester. 3-Hydroxypimeloyl-[acp] methyl ester <=> Enoylpimeloyl-[acp] methyl ester + H2O (R10121, EC 4.2.1.59). Catalysed by 3-hydroxyacyl-[acyl-carrier-protein] dehydratase: fabZ.
9. Enoylpimeloyl-[acp] methyl ester => Pimeloyl-[acyl-carrier protein] methyl ester. Enoylpimeloyl-[acp] methyl ester + NADPH + H+ <=> Pimeloyl-[acyl-carrier protein] methyl ester + NADP+ (R10122, EC 1.3.1.10). Catalysed by enoyl-[acyl-carrier protein] reductase I: fabI.
10. Pimeloyl-[acyl-carrier protein] methyl ester => Pimeloyl-[acyl-carrier protein]. Reaction R09725. No gene is listed for this step.

## Cobalamin biosynthesis, aerobic, uroporphyrinogen III => precorrin 2 => cobyrinate a,c-diamide (module M00925, partly present)
1. Uroporphyrinogen III => Precorrin 2. Reaction R03194 (cobA), as in step 1 of module M00924.
2. Precorrin 2 => Precorrin 3A. S-Adenosyl-L-methionine + Precorrin 2 <=> S-Adenosyl-L-homocysteine + Precorrin 3A + H+ (R03948, EC 2.1.1.130). Catalysed by precorrin-2/cobalt-factor-2 C20-methyltransferase: cbiL.
3. Precorrin 3A => Precorrin 3B. Reaction R05217. No gene is listed for this step.
4. Precorrin 3B => Precorrin 4. S-Adenosyl-L-methionine + Precorrin 3B <=> S-Adenosyl-L-homocysteine + Precorrin 4 (R05180, EC 2.1.1.131). Catalysed by precorrin-3B C17-methyltransferase / cobalt-factor III methyltransferase: cbiH.
5. Precorrin 4 => Precorrin 5. S-Adenosyl-L-methionine + Precorrin 4 <=> S-Adenosyl-L-homocysteine + Precorrin 5 (R05181, EC 2.1.1.133). Catalysed by precorrin-4/cobalt-precorrin-4 C11-methyltransferase: cbiF.
6. Precorrin 5 => Precorrin 6X. Reaction R05219. No gene is listed for this step.
7. Precorrin 6X => Precorrin 6Y. Precorrin 6Y + NADP+ <=> Precorrin 6X + NADPH + H+ (R05150, EC 1.3.1.54). Catalysed by precorrin-6A/cobalt-precorrin-6A reductase: cbiJ.
8. Precorrin 6Y => Precorrin 8X. Reaction R05149. No gene is listed for this step.
9. Precorrin 8X <=> Hydrogenobyrinate (R05177, EC 5.4.99.61). Catalysed by precorrin-8X/cobalt-precorrin-8 methylmutase: cobH.
10. Hydrogenobyrinate => Hydrogenobyrinate a,c diamide. Hydrogenobyrinate + 2 L-Glutamine + 2 ATP + 2 H2O <=> Hydrogenobyrinate a,c diamide + 2 Orthophosphate + 2 L-Glutamate + 2 ADP (R05224, EC 6.3.5.9). Catalysed by cobyrinic acid a,c-diamide synthase: cobB.
11. Hydrogenobyrinate a,c diamide => Cob(II)yrinate a,c diamide. Reaction R05227. No gene is listed for this step.

## De novo pyrimidine biosynthesis, glutamine (+ PRPP) => UMP (module M00051, partly present)
1. L-Glutamine => Carbamoyl phosphate. 2 ATP + L-Glutamine + HCO3- + H2O <=> 2 ADP + Orthophosphate + L-Glutamate + Carbamoyl phosphate (R00575, EC 6.3.5.5). Catalysed by carbamoyl-phosphate synthase large subunit: carB (LMOSLCC2372_1901); carbamoyl-phosphate synthase small subunit: carA (LMOSLCC2372_1902).
2. Carbamoyl phosphate => N-Carbamoyl-L-aspartate. Carbamoyl phosphate + L-Aspartate <=> Orthophosphate + N-Carbamoyl-L-aspartate (R01397, EC 2.1.3.2). Catalysed by aspartate carbamoyltransferase catalytic subunit: pyrB (LMOSLCC2372_1904).
3. N-Carbamoyl-L-aspartate => (S)-Dihydroorotate. (S)-Dihydroorotate + H2O <=> N-Carbamoyl-L-aspartate (R01993, EC 3.5.2.3). Catalysed by dihydroorotase: pyrC (LMOSLCC2372_1903).
4. (S)-Dihydroorotate => Orotate. (S)-Dihydroorotate + NAD+ <=> Orotate + H+ + NADH (R01869, EC 1.3.1.14). Catalysed by dihydroorotate dehydrogenase electron transfer subunit: pyrDII (LMOSLCC2372_1900); dihydroorotate dehydrogenase (NAD+) catalytic subunit: pyrD (LMOSLCC2372_1899).
5. Orotate + 5-Phospho-alpha-D-ribose 1-diphosphate => Orotidine 5'-phosphate. Orotidine 5'-phosphate + Diphosphate <=> Orotate + 5-Phospho-alpha-D-ribose 1-diphosphate (R01870, EC 2.4.2.10). Catalysed by orotate phosphoribosyltransferase: pyrE (LMOSLCC2372_1897).
6. Orotidine 5'-phosphate => UMP. Orotidine 5'-phosphate <=> UMP + CO2 (R00965, EC 4.1.1.23). Catalysed by orotidine-5'-phosphate decarboxylase: pyrF (LMOSLCC2372_1898).

## Glutathione biosynthesis, glutamate => glutathione (module M00118, partly present)
1. L-Glutamate => gamma-L-Glutamyl-L-cysteine. ATP + L-Glutamate + L-Cysteine <=> ADP + Orthophosphate + gamma-L-Glutamyl-L-cysteine (R00894, EC 6.3.2.2). Catalysed by glutamate---cysteine ligase: gshAB (LMOSLCC2372_2849).
2. gamma-L-Glutamyl-L-cysteine => Glutathione. ATP + gamma-L-Glutamyl-L-cysteine + Glycine <=> ADP + Orthophosphate + Glutathione (R00497, EC 6.3.2.3). Catalysed by glutamate---cysteine ligase / glutathione synthase: gshAB.

## Further reactions
* 5-Amino-6-(5'-phospho-D-ribitylamino)uracil => 5-Amino-6-(1-D-ribitylamino)uracil. 5-Amino-6-(5'-phospho-D-ribitylamino)uracil + H2O <=> 5-Amino-6-(1-D-ribitylamino)uracil + Orthophosphate (R07280, EC 3.1.3.104). Catalysed by 5-amino-6-(5-phospho-D-ribitylamino)uracil phosphatase: LMOSLCC2372_2330.
* Riboflavin => FMN. ATP + Riboflavin <=> ADP + FMN (R00549, EC 2.7.1.26). Catalysed by riboflavin kinase / FMN adenylyltransferase: ribF (LMOSLCC2372_1390).
* FMN => FAD. ATP + FMN <=> Diphosphate + FAD (R00161, EC 2.7.7.2). Catalysed by riboflavin kinase / FMN adenylyltransferase: ribF.
* Adenylyl-[sulfur-carrier protein] => Thiocarboxy-[sulfur-carrier protein]. [Enzyme]-S-sulfanylcysteine + Adenylyl-[sulfur-carrier protein] + Reduced acceptor <=> AMP + Thiocarboxy-[sulfur-carrier protein] + [Enzyme]-cysteine + Acceptor (R07461, EC 2.8.1.4). Catalysed by tRNA uracil 4-sulfurtransferase: thiI (LMOSLCC2372_1657).
* 4-Amino-2-methyl-5-(phosphooxymethyl)pyrimidine => 4-Amino-5-hydroxymethyl-2-methylpyrimidine diphosphate. ATP + 4-Amino-2-methyl-5-(phosphooxymethyl)pyrimidine <=> ADP + 4-Amino-5-hydroxymethyl-2-methylpyrimidine diphosphate (R04509, EC 2.7.4.7). Catalysed by hydroxymethylpyrimidine/phosphomethylpyrimidine kinase: thiD-1 (LMOSLCC2372_0319).
* 4-Amino-5-hydroxymethyl-2-methylpyrimidine diphosphate + 2-(2-Carboxy-4-methylthiazol-5-yl)ethyl phosphate => Thiamin monophosphate. 4-Amino-5-hydroxymethyl-2-methylpyrimidine diphosphate + 2-(2-Carboxy-4-methylthiazol-5-yl)ethyl phosphate <=> Thiamin monophosphate + Diphosphate + CO2 (R10712, EC 2.5.1.3). Catalysed by thiamine-phosphate pyrophosphorylase: thiE (LMOSLCC2372_0320).
* 2-Methoxy-6-all-trans-polyprenyl-1,4-benzoquinol => 5-Methoxy-2-methyl-3-(all-trans-polyprenyl)benzene-1,4-diol. S-Adenosyl-L-methionine + 2-Methoxy-6-all-trans-polyprenyl-1,4-benzoquinol <=> S-Adenosyl-L-homocysteine + 5-Methoxy-2-methyl-3-(all-trans-polyprenyl)benzene-1,4-diol (R09737, EC 2.1.1.201). Catalysed by demethylmenaquinone methyltransferase / 2-methoxy-6-polyprenyl-1,4-benzoquinol methylase: menH.
* D-Fructose 6-phosphate => D-Mannose 6-phosphate. D-Mannose 6-phosphate <=> D-Fructose 6-phosphate (R00772, EC 5.3.1.8). Catalysed by mannose-6-phosphate isomerase: manA (LMOSLCC2372_2178).
* 7,8-Dihydroneopterin => 6-(Hydroxymethyl)-7,8-dihydropterin. 7,8-Dihydroneopterin <=> Glycolaldehyde + 6-(Hydroxymethyl)-7,8-dihydropterin (R03504, EC 4.1.2.25). Catalysed by 7,8-dihydroneopterin aldolase/epimerase/oxygenase: folB (LMOSLCC2372_0227).
* 6-(Hydroxymethyl)-7,8-dihydropterin => Dihydropteroate. 6-(Hydroxymethyl)-7,8-dihydropterin + 4-Aminobenzoate <=> Dihydropteroate + H2O (R03066, EC 2.5.1.15). Catalysed by dihydropteroate synthase: folP (LMOSLCC2372_0226).
* 6-Hydroxymethyl-7,8-dihydropterin diphosphate => Dihydropteroate. 6-Hydroxymethyl-7,8-dihydropterin diphosphate + 4-Aminobenzoate <=> Diphosphate + Dihydropteroate (R03067, EC 2.5.1.15). Catalysed by dihydropteroate synthase: folP.
* Dihydropteroate => Dihydrofolate. ATP + Dihydropteroate + L-Glutamate <=> ADP + Orthophosphate + Dihydrofolate (R02237, EC 6.3.2.12, 6.3.2.17). Catalysed by dihydrofolate synthase / folylpolyglutamate synthase: folC (LMOSLCC2372_1614).
* Dihydrofolate <=> Tetrahydrofolate. Tetrahydrofolate + NAD+ <=> Dihydrofolate + NADH + H+ (R00936, EC 1.5.1.3). Catalysed by dihydrofolate reductase: folA (LMOSLCC2372_1940).
* Dihydrofolate <=> Tetrahydrofolate. Tetrahydrofolate + NADP+ <=> Dihydrofolate + NADPH + H+ (R00939, EC 1.5.1.3). Catalysed by dihydrofolate reductase: folA.
* D-Glucose 1-phosphate => UDP-glucose. UTP + D-Glucose 1-phosphate <=> Diphosphate + UDP-glucose (R00289, EC 2.7.7.9). Catalysed by UTP--glucose-1-phosphate uridylyltransferase: galU (LMOSLCC2372_1092).
* 2-Oxo-3-hydroxy-4-phosphobutanoate <=> O-Phospho-4-hydroxy-L-threonine. O-Phospho-4-hydroxy-L-threonine + 2-Oxoglutarate <=> 2-Oxo-3-hydroxy-4-phosphobutanoate + L-Glutamate (R05085, EC 2.6.1.52). Catalysed by phosphoserine aminotransferase: serC (LMOSLCC2372_2905).
* Thiamine => Thiamin diphosphate. ATP + Thiamine <=> AMP + Thiamin diphosphate (R00619, EC 2.7.6.2). Catalysed by thiamine pyrophosphokinase: LMOSLCC2372_1883.
* D-Ribose 5-phosphate + D-Glyceraldehyde 3-phosphate + L-Glutamine => Pyridoxal phosphate. D-Ribose 5-phosphate + D-Glyceraldehyde 3-phosphate + L-Glutamine <=> Pyridoxal phosphate + L-Glutamate + 3 H2O + Orthophosphate (R10089, EC 4.3.3.6). Catalysed by pyridoxal 5'-phosphate synthase pdxS subunit: pdxS (LMOSLCC2372_2168); pyridoxal 5'-phosphate synthase pdxT subunit: LMOSLCC2372_2169.
* Chorismate => 4-Amino-4-deoxychorismate. Chorismate + L-Glutamine <=> 4-Amino-4-deoxychorismate + L-Glutamate (R01716, EC 2.6.1.85). Catalysed by para-aminobenzoate synthetase / 4-amino-4-deoxychorismate lyase: pabB (LMOSLCC2372_2829).
* 4-Amino-4-deoxychorismate => 4-Aminobenzoate. 4-Amino-4-deoxychorismate <=> 4-Aminobenzoate + Pyruvate (R05553, EC 4.1.3.38). Catalysed by para-aminobenzoate synthetase / 4-amino-4-deoxychorismate lyase: pabB.
* Phylloquinone => Phylloquinol. Phylloquinone + NADH + H+ <=> Phylloquinol + NAD+ (R03816, EC 1.6.5.2). Catalysed by NAD(P)H dehydrogenase (quinone): LMOSLCC2372_1855; NAD(P)H dehydrogenase (quinone): LMOSLCC2372_0441.
* Heme => Heme O. Heme + H2O + trans,trans-Farnesyl diphosphate <=> Heme O + Diphosphate (R07411, EC 2.5.1.141). Catalysed by heme o synthase: ctaB (LMOSLCC2372_2123).
* Heme O => Heme A. Heme O + H2O + 2 Acceptor <=> Heme A + 2 Reduced acceptor (R07412, EC 1.17.99.9). Catalysed by heme a synthase: ctaA (LMOSLCC2372_2124).
* GTP => 7,8-Dihydroneopterin 3'-triphosphate. GTP + H2O <=> 7,8-Dihydroneopterin 3'-triphosphate + Formate (R00424, EC 3.5.4.16). Catalysed by GTP cyclohydrolase IA: folE (LMOSLCC2372_1999).
* 4-Methyl-5-(2-phosphooxyethyl)thiazole + 4-Amino-5-hydroxymethyl-2-methylpyrimidine diphosphate => Thiamin monophosphate. 4-Amino-5-hydroxymethyl-2-methylpyrimidine diphosphate + 4-Methyl-5-(2-phosphooxyethyl)thiazole <=> Diphosphate + Thiamin monophosphate (R03223, EC 2.5.1.3). Catalysed by thiamine-phosphate pyrophosphorylase: thiE.
* Menaquinone => Menaquinol. Menaquinone + H+ + NADH <=> Menaquinol + NAD+ (R02964, EC 1.6.5.2). Catalysed by NAD(P)H dehydrogenase (quinone): LMOSLCC2372_1855; NAD(P)H dehydrogenase (quinone): LMOSLCC2372_0441.
* NAD+ => NADP+. ATP + NAD+ <=> ADP + NADP+ (R00104, EC 2.7.1.23). Catalysed by NAD+ kinase: ppnK (LMOSLCC2372_0981), LMOSLCC2372_1651.
* Dihydrofolate <=> Folate. Dihydrofolate + NAD+ <=> Folate + NADH + H+ (R02235, EC 1.5.1.3). Catalysed by dihydrofolate reductase: folA.
* Folate => Tetrahydrofolate. Tetrahydrofolate + 2 NAD+ <=> Folate + 2 NADH + 2 H+ (R00937, EC 1.5.1.3). Catalysed by dihydrofolate reductase: folA.
* Tetrahydrofolate <=> THF-L-glutamate. ATP + Tetrahydrofolate + L-Glutamate <=> ADP + Orthophosphate + THF-L-glutamate (R00942, EC 6.3.2.17). Catalysed by dihydrofolate synthase / folylpolyglutamate synthase: folC.
* Folate => Tetrahydrofolate. Tetrahydrofolate + 2 NADP+ <=> Folate + 2 NADPH + 2 H+ (R00940, EC 1.5.1.3). Catalysed by dihydrofolate reductase: folA.
* Dihydrofolate <=> Folate. Dihydrofolate + NADP+ <=> Folate + NADPH + H+ (R02236, EC 1.5.1.3). Catalysed by dihydrofolate reductase: folA.
* Thiamine => 5-(2-Hydroxyethyl)-4-methylthiazole + 4-Amino-5-hydroxymethyl-2-methylpyrimidine. Thiamine + H2O <=> 4-Amino-5-hydroxymethyl-2-methylpyrimidine + 5-(2-Hydroxyethyl)-4-methylthiazole + H+ (R02133, EC 3.5.99.2). Catalysed by thiaminase (transcriptional activator TenA): LMOSLCC2372_0317.
* 4-Amino-5-hydroxymethyl-2-methylpyrimidine => 4-Amino-2-methyl-5-(phosphooxymethyl)pyrimidine. ATP + 4-Amino-5-hydroxymethyl-2-methylpyrimidine <=> ADP + 4-Amino-2-methyl-5-(phosphooxymethyl)pyrimidine (R03471, EC 2.7.1.49). Catalysed by hydroxymethylpyrimidine/phosphomethylpyrimidine kinase: thiD-1.
* 5-(2-Hydroxyethyl)-4-methylthiazole => 4-Methyl-5-(2-phosphooxyethyl)thiazole. ATP + 5-(2-Hydroxyethyl)-4-methylthiazole <=> ADP + 4-Methyl-5-(2-phosphooxyethyl)thiazole (R04448, EC 2.7.1.50). Catalysed by hydroxyethylthiazole kinase: thiM (LMOSLCC2372_0318).
* Enzyme N6-(dihydrolipoyl)lysine <=> Enzyme N6-(lipoyl)lysine. Enzyme N6-(dihydrolipoyl)lysine + NAD+ <=> Enzyme N6-(lipoyl)lysine + NADH + H+ (R07618, EC 1.8.1.4). Catalysed by dihydrolipoyl dehydrogenase: pdhD (LMOSLCC2372_1069), LMOSLCC2372_1432.
* Pyridoxal <=> Pyridoxal phosphate. ATP + Pyridoxal <=> ADP + Pyridoxal phosphate (R00174, EC 2.7.1.35). Catalysed by pyridoxine kinase: thiD-2 (LMOSLCC2372_0672).
* L-Methionine => S-Adenosyl-L-methionine. Orthophosphate + Diphosphate + S-Adenosyl-L-methionine <=> ATP + L-Methionine + H2O (R00177, EC 2.5.1.6). Catalysed by S-adenosylmethionine synthetase: metK (LMOSLCC2372_1729).
* Nicotinamide => Nicotinate. Nicotinamide + H2O <=> Nicotinate + Ammonia (R01268, EC 3.5.1.19). Catalysed by nicotinamidase/pyrazinamidase: pncA (LMOSLCC2372_2635).
* Nicotinate => Nicotinate D-ribonucleotide. Nicotinate D-ribonucleotide + Diphosphate + ADP + Orthophosphate <=> Nicotinate + 5-Phospho-alpha-D-ribose 1-diphosphate + ATP + H2O + H+ (R01724, EC 6.3.4.21). Catalysed by nicotinate phosphoribosyltransferase: pncB (LMOSLCC2372_1106).
* Cob(I)alamin => Cobamide coenzyme. ATP + Cob(I)alamin <=> Triphosphate + Cobamide coenzyme (R01492, EC 2.5.1.154, 2.5.1.17). Catalysed by cob(I)alamin adenosyltransferase: LMOSLCC2372_1205; ethanolamine utilization cobalamin adenosyltransferase: eutT (LMOSLCC2372_1178).
* Pyridoxine <=> Pyridoxine phosphate. ATP + Pyridoxine <=> ADP + Pyridoxine phosphate (R01909, EC 2.7.1.35). Catalysed by pyridoxine kinase: thiD-2.
* L-Cysteine => [Enzyme]-S-sulfanylcysteine. [Enzyme]-cysteine + L-Cysteine <=> [Enzyme]-S-sulfanylcysteine + L-Alanine (R07460, EC 2.8.1.7). Catalysed by cysteine desulfurase: LMOSLCC2372_1575, LMOSLCC2372_1658, LMOSLCC2372_2089.
* Octanoic acid => [Lipoyl-carrier protein E2]-N6-octanoyl-L-lysine. ATP + Octanoic acid + Lipoyl-carrier protein E2 <=> [Lipoyl-carrier protein E2]-N6-octanoyl-L-lysine + AMP + Diphosphate (R12429, EC 6.3.1.20). Catalysed by lipoate---protein ligase: LMOSLCC2372_0774, LMOSLCC2372_0944.
* 7,8-Dihydrobiopterin => Tetrahydrobiopterin. Tetrahydrobiopterin + NADP+ <=> 7,8-Dihydrobiopterin + NADPH + H+ (R11765, EC 1.5.1.3). Catalysed by dihydrofolate reductase: folA.
* THF-polyglutamate <=> THF-polyglutamate. ATP + THF-polyglutamate(n) + L-Glutamate <=> ADP + Orthophosphate + THF-polyglutamate(n+1) (R04241, EC 6.3.2.17). Catalysed by dihydrofolate synthase / folylpolyglutamate synthase: folC.

## Other genes on the map
* folK (LMOSLCC2372_0228): 2-amino-4-hydroxy-6-hydroxymethyldihydropteridinepyrophosphokinase [K00950; EC 2.7.6.3]

## Modules complete in this genome
* Adenine ribonucleotide biosynthesis, IMP => ADP,ATP (M00049)
* Pyrimidine ribonucleotide biosynthesis, UMP => UDP/UTP,CDP/CTP (M00052)
* C1-unit interconversion, prokaryotes (M00140)
* NAD biosynthesis, aspartate => quinolinate => NAD (M00115)
* Menaquinone biosynthesis, chorismate (+ polyprenyl-PP) => menaquinol (M00116)
* Pantothenate biosynthesis, valine/L-aspartate => pantothenate (M00119)
* Coenzyme A biosynthesis, pantothenate => CoA (M00120)
* Molybdenum cofactor biosynthesis, GTP => molybdenum cofactor (M00880)
* Heme biosynthesis, bacteria, glutamyl-tRNA => coproporphyrin III => heme (M00926)
* Pyridoxal phosphate biosynthesis, R5P + glyceraldehyde-3P + glutamine => pyridoxal-P (M00916)
